One subsystem of The Consensus Genome-Scale Metabolic Model of Yeast (hongzhonglu/digital_cell_course), a genome-scale metabolic model of Saccharomyces cerevisiae S288C: 110 reactions and 26 genes.

reaction | equation | compartment | EC | gene rule | PMID
3-hexaprenyl-4,5-dihydroxybenzoate transport | 3-hexaprenyl-4,5-dihydroxybenzoic acid [cytoplasm] <-> 3-hexaprenyl-4,5-dihydroxybenzoic acid [mitochondrion] | several | - | - | 11583838
ADP/ATP transporter | ADP [cytoplasm] + ATP [mitochondrion] <-> ADP [mitochondrion] + ATP [cytoplasm] | several | - | PET9 or AAC3 or AAC1 | 22672422, 7003152, 14998997
coenzyme A transport | CoA [cytoplasm] -> CoA [mitochondrion] | several | - | LEU5 | 11158296
CTP transport | CMP [mitochondrion] + CTP [cytoplasm] + H+ [cytoplasm] -> CMP [cytoplasm] + CTP [mitochondrion] + H+ [mitochondrion] | several | - | RIM2 | 16844075
CTP/CMP antiport | CMP [mitochondrion] + CTP [cytoplasm] + 2 H+ [cytoplasm] -> CMP [cytoplasm] + CTP [mitochondrion] + 2 H+ [mitochondrion] | several | - | RIM2 | 16194150
D-lactate transport | (R)-lactate [cytoplasm] + H+ [cytoplasm] -> (R)-lactate [mitochondrion] + H+ [mitochondrion] | several | - | - | 14871487
D-lactate/pyruvate antiport | (R)-lactate [cytoplasm] + pyruvate [mitochondrion] <-> (R)-lactate [mitochondrion] + pyruvate [cytoplasm] | several | - | - | 14871487
pyruvate transport | H+ [cytoplasm] + pyruvate [cytoplasm] -> H+ [mitochondrion] + pyruvate [mitochondrion] | several | - | (MPC1 and MPC3) or (MPC1 and MPC2) | 22628558
iron (II) transport | iron(2+) [cytoplasm] -> iron(2+) [mitochondrion] | several | - | MRS3 or MRS4 | 9660806
isopentenyl diphosphate transport | isopentenyl diphosphate [cytoplasm] <-> isopentenyl diphosphate [mitochondrion] | several | - | - | 11583838
L-glutamate transport | L-glutamate [cytoplasm] -> L-glutamate [mitochondrion] | several | - | AGC1 | 14622413
malate transport | (S)-malate [cytoplasm] + phosphate [mitochondrion] -> (S)-malate [mitochondrion] + phosphate [cytoplasm] | several | - | DIC1 | -
ornithine transport | H+ [cytoplasm] + ornithine [mitochondrion] -> H+ [mitochondrion] + ornithine [cytoplasm] | several | - | ORT1 | 10428783
pentaprenyl diphosphate transport | pentaprenyl diphosphate [cytoplasm] <-> pentaprenyl diphosphate [mitochondrion] | several | - | - | 11583838
phosphate transport | H+ [cytoplasm] + phosphate [cytoplasm] -> H+ [mitochondrion] + phosphate [mitochondrion] | several | - | PIC2 or MIR1 | -
S-adenosyl-L-methionine transport | S-adenosyl-L-methionine [cytoplasm] <-> S-adenosyl-L-methionine [mitochondrion] | several | - | PET8 | 14609944
succinate transport | phosphate [mitochondrion] + succinate [cytoplasm] -> phosphate [cytoplasm] + succinate [mitochondrion] | several | - | DIC1 | -
succinate-fumarate transport | fumarate [mitochondrion] + succinate [cytoplasm] -> fumarate [cytoplasm] + succinate [mitochondrion] | several | - | SFC1 | 9395087
UTP transport | FMN [mitochondrion] + H+ [cytoplasm] + UMP [mitochondrion] + UTP [cytoplasm] -> FMN [cytoplasm] + H+ [mitochondrion] + UMP [cytoplasm] + UTP [mitochondrion] | several | - | RIM2 | 16844075
UTP/UMP antiport | 2 H+ [cytoplasm] + UMP [mitochondrion] + UTP [cytoplasm] -> 2 H+ [mitochondrion] + UMP [cytoplasm] + UTP [mitochondrion] | several | - | RIM2 | 16194150
2-dehydro-3-deoxy-D-arabino-heptonate7-phohsphate transport | 7-phospho-2-dehydro-3-deoxy-D-arabino-heptonic acid [cytoplasm] <-> 7-phospho-2-dehydro-3-deoxy-D-arabino-heptonic acid [mitochondrion] | several | - | - | -
2-dehydropantoate transport | 2-dehydropantoate [cytoplasm] <-> 2-dehydropantoate [mitochondrion] | several | - | - | -
2-isopropylmalate transport | 2-isopropylmalate [cytoplasm] <-> 2-isopropylmalate [mitochondrion] | several | - | OAC1 | -
2-methyl-1-butanol transport | 2-methylbutanol [cytoplasm] <-> 2-methylbutanol [mitochondrion] | several | - | - | -
2-methylbutanal transport | 2-methylbutanal [cytoplasm] <-> 2-methylbutanal [mitochondrion] | several | - | - | -
2-methylpropanal transport | isobutyraldehyde [cytoplasm] <-> isobutyraldehyde [mitochondrion] | several | - | - | -
2-oxobutanoate transporter | 2-oxobutanoate [cytoplasm] <-> 2-oxobutanoate [mitochondrion] | several | - | AQR1 or JEN1 | -
2-phenylethanol transport | 2-phenylethanol [mitochondrion] <-> 2-phenylethanol [cytoplasm] | several | - | - | -
3-carboxy-4-methyl-2-oxopentanoate transport | (2S)-2-isopropyl-3-oxosuccinate [cytoplasm] <-> (2S)-2-isopropyl-3-oxosuccinate [mitochondrion] | several | - | - | -
3-methyl-2-oxopentanoate transport | (S)-3-methyl-2-oxopentanoate [cytoplasm] <-> (S)-3-methyl-2-oxopentanoate [mitochondrion] | several | - | - | -
3-methylbutanal transport | 3-methylbutanal [cytoplasm] <-> 3-methylbutanal [mitochondrion] | several | - | - | -
3-octaprenyl-4-hydroxybenzoate transport | 3-hexaprenyl-4-hydroxybenzoic acid [cytoplasm] <-> 3-hexaprenyl-4-hydroxybenzoic acid [mitochondrion] | several | - | - | -
4-aminobenzoate transport | 4-aminobenzoate [cytoplasm] <-> 4-aminobenzoate [mitochondrion] | several | - | - | -
4-aminobutanal transport | 4-aminobutanal [cytoplasm] <-> 4-aminobutanal [mitochondrion] | several | - | - | -
4-aminobutyrate transport | gamma-aminobutyrate [cytoplasm] <-> gamma-aminobutyrate [mitochondrion] | several | - | - | -
4-hydroxy-2-oxoglutarate transport | 4-hydroxy-2-oxoglutarate [cytoplasm] <-> 4-hydroxy-2-oxoglutarate [mitochondrion] | several | - | - | -
4-hydroxybenzoate transport | 4-hydroxybenzoate [cytoplasm] <-> 4-hydroxybenzoate [mitochondrion] | several | - | - | -
5-aminolevulinate transport | 5-aminolevulinate [cytoplasm] <-> 5-aminolevulinate [mitochondrion] | several | - | - | -
acetaldehyde transport | acetaldehyde [mitochondrion] <-> acetaldehyde [cytoplasm] | several | - | - | -
adenine transport | adenine [cytoplasm] <-> adenine [mitochondrion] | several | - | - | -
asparagine transport | L-asparagine [cytoplasm] -> L-asparagine [mitochondrion] | several | - | GNP1 | -
CO2 transport | CO2 [cytoplasm] <-> CO2 [mitochondrion] | several | - | - | -
D-erythrose 4-phosphate transport | D-erythrose 4-phosphate [cytoplasm] <-> D-erythrose 4-phosphate [mitochondrion] | several | - | - | -
dhnpt transport | 7,8-dihydroneopterin [cytoplasm] <-> 7,8-dihydroneopterin [mitochondrion] | several | - | - | -
dihydrofolate transport | dihydrofolic acid [cytoplasm] <-> dihydrofolic acid [mitochondrion] | several | - | - | -
dihydropteroate transport | 7,8-dihydropteroate [cytoplasm] <-> 7,8-dihydropteroate [mitochondrion] | several | - | - | -
dihydroxyacetone phosphate transport | dihydroxyacetone phosphate [mitochondrion] <-> dihydroxyacetone phosphate [cytoplasm] | several | - | - | 22672422
ethanol transport, mitochondrial | ethanol [cytoplasm] <-> ethanol [mitochondrion] | several | - | - | -
farnesyl diphosphate transport | farnesyl diphosphate [cytoplasm] <-> farnesyl diphosphate [mitochondrion] | several | - | - | -
formate transport | formate [mitochondrion] -> formate [cytoplasm] | several | - | - | -
glycerol-3-phosphate shuttle | glycerol 3-phosphate [cytoplasm] <-> glycerol 3-phosphate [mitochondrion] | several | - | - | 22672422
glycine transport | L-glycine [cytoplasm] <-> L-glycine [mitochondrion] | several | - | YMC1 | -
glycoaldehyde transport | glycolaldehyde [cytoplasm] <-> glycolaldehyde [mitochondrion] | several | - | - | -
guanine transport | guanine [cytoplasm] <-> guanine [mitochondrion] | several | - | - | -
guanosine transport | guanosine [cytoplasm] -> guanosine [mitochondrion] | several | - | - | -
hydroxymethylglutaryl-CoA transport | 3-hydroxy-3-methylglutaryl-CoA [cytoplasm] <-> 3-hydroxy-3-methylglutaryl-CoA [mitochondrion] | several | - | - | -
indole-3-acetaldehyde transport | indol-3-ylacetaldehyde [cytoplasm] <-> indol-3-ylacetaldehyde [mitochondrion] | several | - | - | -
indole-3-acetate transport | indole-3-acetate [cytoplasm] <-> indole-3-acetate [mitochondrion] | several | - | - | -
isoamyl alcohol transport | isoamylol [cytoplasm] <-> isoamylol [mitochondrion] | several | - | - | -
isobutyl alcohol transport | isobutanol [cytoplasm] <-> isobutanol [mitochondrion] | several | - | - | -
L-alanine transport | L-alanine [mitochondrion] -> L-alanine [cytoplasm] | several | - | - | -
L-erythro-4-hydroxyglutamate transport | erythro-4-hydroxy-L-glutamic acid [cytoplasm] <-> erythro-4-hydroxy-L-glutamic acid [mitochondrion] | several | - | - | -
L-isoleucine transport | L-isoleucine [mitochondrion] -> L-isoleucine [cytoplasm] | several | - | - | -
L-proline transport | L-proline [cytoplasm] <-> L-proline [mitochondrion] | several | - | - | -
methionine transport | L-methionine [mitochondrion] -> L-methionine [cytoplasm] | several | - | GNP1 | -
NH3 transport | ammonium [cytoplasm] <-> ammonium [mitochondrion] | several | - | - | -
O2 transport | oxygen [cytoplasm] <-> oxygen [mitochondrion] | several | - | - | -
panthetheine 4'-phosphate transport | pantetheine 4'-phosphate [cytoplasm] <-> pantetheine 4'-phosphate [mitochondrion] | several | - | - | -
phenylacetaldehyde transport | phenylacetaldehyde [cytoplasm] <-> phenylacetaldehyde [mitochondrion] | several | - | - | -
phenylalanine transport | L-phenylalanine [cytoplasm] -> L-phenylalanine [mitochondrion] | several | - | - | -
protoporphyrinogen IX transport | protoporphyrinogen [cytoplasm] <-> protoporphyrinogen [mitochondrion] | several | - | - | -
PRPP transport | PRPP [cytoplasm] <-> PRPP [mitochondrion] | several | - | - | -
pyrophosphate transport | diphosphate [cytoplasm] <-> diphosphate [mitochondrion] | several | - | - | -
quinolinate transport | quinolinate [cytoplasm] <-> quinolinate [mitochondrion] | several | - | - | -
riboflavin transport | riboflavin [cytoplasm] -> riboflavin [mitochondrion] | several | - | - | -
S-adenosyl-L-homocysteine transport | S-adenosyl-L-homocysteine [cytoplasm] <-> S-adenosyl-L-homocysteine [mitochondrion] | several | - | - | -
serine transport | L-serine [cytoplasm] <-> L-serine [mitochondrion] | several | - | GNP1 | -
threonine transport | L-threonine [cytoplasm] -> L-threonine [mitochondrion] | several | - | GNP1 | -
tryptophan transport | L-tryptophan [cytoplasm] -> L-tryptophan [mitochondrion] | several | - | - | -
tryptophol transport | tryptophol [cytoplasm] <-> tryptophol [mitochondrion] | several | - | - | -
tyrosine transport | L-tyrosine [cytoplasm] -> L-tyrosine [mitochondrion] | several | - | - | -
valine transport | L-valine [cytoplasm] <-> L-valine [mitochondrion] | several | - | - | -
water diffusion | H2O [cytoplasm] <-> H2O [mitochondrion] | several | - | - | -
proton leak | H+ [cytoplasm] -> H+ [mitochondrion] | several | - | - | 22672422
heme a transport | heme a [mitochondrion] <-> heme a [cytoplasm] | several | - | - | -
N-acetyl-L-glutamate transport | N-acetyl-L-glutamate [cytoplasm] <-> N-acetyl-L-glutamate [mitochondrion] | several | - | - | -
nicotinate transport | H+ [cytoplasm] + nicotinate [cytoplasm] <-> H+ [mitochondrion] + nicotinate [mitochondrion] | several | - | - | -
propionyl-CoA transport | ATP [cytoplasm] + H2O [cytoplasm] + propionyl-CoA [cytoplasm] -> ADP [mitochondrion] + H+ [mitochondrion] + phosphate [mitochondrion] + propionyl-CoA [mitochondrion] | several | - | - | -
oleate transport | oleate [cytoplasm] <-> oleate [mitochondrion] | several | - | - | -
L-glutamine transport | L-glutamine [cytoplasm] <-> L-glutamine [mitochondrion] | several | - | - | -
O-acetyl-L-serine transport | O-acetyl-L-serine [cytoplasm] <-> O-acetyl-L-serine [mitochondrion] | several | - | - | -
hydrogen sulfide transport | hydrogen sulfide [cytoplasm] <-> hydrogen sulfide [mitochondrion] | several | - | - | -
L-cysteinylglycine transport | H+ [cytoplasm] + L-cysteinylglycine [cytoplasm] <-> H+ [mitochondrion] + L-cysteinylglycine [mitochondrion] | several | - | - | -
thiosulfate transport | thiosulfate [cytoplasm] <-> thiosulfate [mitochondrion] | several | - | - | -
sulphite transport | sulphite [cytoplasm] <-> sulphite [mitochondrion] | several | - | - | -
ethyl hexanoate transport, mitochondrial | ethyl hexanoate [mitochondrion] <-> ethyl hexanoate [cytoplasm] | several | - | - | -
ethyl octanoate transport, mitochondrial | ethyl octanoate [mitochondrion] <-> ethyl octanoate [cytoplasm] | several | - | - | -
ethyl butanoate transport, mitochondrial | ethyl butanoate [mitochondrion] <-> ethyl butanoate [cytoplasm] | several | - | - | -
hexyl acetate transport, mitochondrial | hexyl acetate [mitochondrion] -> hexyl acetate [cytoplasm] | several | - | - | -
ethyl decanoate transport, mitochondrial | ethyl decanoate [mitochondrion] -> ethyl decanoate [cytoplasm] | several | - | - | -
ethyl acetate transport, mitochondrial | ethyl acetate [mitochondrion] -> ethyl acetate [cytoplasm] | several | - | - | -
1-propyl alcohol transport, mitochondrial | propanol [mitochondrion] <-> propanol [cytoplasm] | several | - | - | -
methionol transport, mitochondrial | methionol [mitochondrion] <-> methionol [cytoplasm] | several | - | - | -
tyrosol transport, mitochondrial | tyrosol [mitochondrion] <-> tyrosol [cytoplasm] | several | - | - | -
ethyl propionate transport, mitochondrial | ethyl propionate [mitochondrion] <-> ethyl propionate [cytoplasm] | several | - | - | -
polyphosphate transport, c-m | H+ [cytoplasm] + polyphosphate [cytoplasm] <-> H+ [mitochondrion] + polyphosphate [mitochondrion] | several | - | - | -
2-oxoadipate and 2-oxoglutarate transport | 2-oxoadipic acid [mitochondrion] + 2-oxoglutarate [cytoplasm] <-> 2-oxoadipic acid [cytoplasm] + 2-oxoglutarate [mitochondrion] | several | - | ODC2 or ODC1 | 16844075, 11013234
AKG transporter, mitochonrial | 2-oxoglutarate [cytoplasm] + citrate [mitochondrion] <-> 2-oxoglutarate [mitochondrion] + citrate [cytoplasm] | several | - | YHM2 | 20371607
oxoglutarate/malate exchange | (S)-malate [cytoplasm] + 2-oxoglutarate [mitochondrion] -> (S)-malate [mitochondrion] + 2-oxoglutarate [cytoplasm] | several | - | ODC2 or ODC1 | 16844075
citrate transport | citrate [cytoplasm] + phosphoenolpyruvate [mitochondrion] <-> citrate [mitochondrion] + phosphoenolpyruvate [cytoplasm] | several | - | CTP1 | -

Genes: ODC2, ODC1, PET9, AAC3, AAC1, YHM2, CTP1, LEU5, RIM2, MRS3, MRS4, AGC1, DIC1, ORT1, PIC2, MIR1, PET8, SFC1, OAC1, AQR1, JEN1, GNP1, YMC1, MPC1, MPC3, MPC2

Subsystem: Transport [c, m]